Lactobacillus rhamnosus strain Lrh2 (Tjmoutinho/Lactobacillus): Valine, leucine and isoleucine degradation
Organism: Lacticaseibacillus rhamnosus
4 reactions and 2 genes.
The model file names no subsystems; reactions are grouped by the subsystem or pathway that their identifiers have in BiGG, VMH, KEGG or MetaCyc, so a group may be only a fragment of its pathway.

- 2-Oxoglutarate + L-Isoleucine ⇌ L-Glutamate + 3MOP in the cytosol. L-Isoleucine:2-oxoglutarate aminotransferase (EC 2.6.1.42), encoded by 47715_._163_._peg_._2947.
- 2-Oxoglutarate + L-Valine ⇌ L-Glutamate + 3-Methyl-2-oxobutanoate in the cytosol. L-Valine:2-oxoglutarate aminotransferase (EC 2.6.1.42, 2.6.1.6), encoded by 47715_._163_._peg_._2947.
- 2-Oxoglutarate + L-Leucine ⇌ L-Glutamate + 4MOP in the cytosol. L-Leucine:2-oxoglutarate aminotransferase (EC 2.6.1.42, 2.6.1.6, 2.6.1.67), encoded by 47715_._163_._peg_._2947.
- Acetyl-CoA + Propionyl-CoA ⇌ CoA + 2-Methylacetoacetyl-CoA in the cytosol. acetyl-CoA:propanoyl-CoA 2-C-acetyltransferase (EC 2.3.1.16, 2.3.1.9), encoded by 47715_._163_._peg_._1541.